Arginine and proline metabolism in Treponema pallidum subsp. pallidum (strain Chicago)
Subsystem of Path2Models BMID000000142151, a genome-scale metabolic model of Treponema pallidum subsp. pallidum (strain Chicago). It holds 5 reactions and 7 genes.
The model assigns no subsystems; reactions are grouped by the KEGG pathway of their KEGG reaction, so a group may be only a fragment of its pathway. Arrows are two-way because the pipeline did not curate directions.

reaction | equation | compartment | EC | gene rule | PMID
MNXR56317_i: D-4-Hydroxy-2-oxoglutarate glyoxylate-lyase | pyruvate + glyoxylate <=> D-4-hydroxy-2-oxoglutarate | intracellular | 4.1.1.3, 4.1.2.14, 4.1.3.16 | TPChic_0055 or TPChic_0056 or TPChic_0057 or TPChic_0568 | -
MNXR32778_i: ATP:L-glutamate 5-phosphotransferase | ATP + L-glutamate <=> L-gamma-glutamyl phosphate(2-) + ADP | intracellular | 2.7.2.11 | TPChic_0351 | -
MNXR2454_i: L-glutamate-5-semialdehyde:NADP+ 5-oxidoreductase (phosphorylating) | H(+) + L-gamma-glutamyl phosphate(2-) + NADPH <=> L-glutamic 5-semialdehyde zwitterion + NADP(+) + phosphate | intracellular | 1.2.1.41 | TPChic_0350 | -
MNXR33333_i: L-Glutamate:NADP+ oxidoreductase (deaminating) | H2O + NADP(+) + L-glutamate <=> H(+) + NH4(+) + 2-oxoglutarate + NADPH | intracellular | 1.4.1.13, 1.4.1.2, 1.4.1.3, 1.4.1.4 | TPChic_0735 | -
MNXR32818_i: L-glutamate:NAD+ oxidoreductase (deaminating) | H2O + NAD(+) + L-glutamate <=> H(+) + NADH(2-) + NH4(+) + 2-oxoglutarate | intracellular | 1.4.1.2, 1.4.1.3, 1.4.1.4 | TPChic_0735 | -

Genes: TPChic_0055, TPChic_0056, TPChic_0057, TPChic_0568, TPChic_0351, TPChic_0350, TPChic_0735